Sphingolipid metabolism - Streptococcus suis S735 (serotype 2)
KEGG pathway sup00600
Organism: Streptococcus suis S735 (serotype 2) (Prokaryotes > Bacteria > Bacilli > Streptococcus)
Derived from the reference map by orthology, which does not show that the pathway is active here.
Class: Metabolism > Lipid metabolism

Reactions:
  Digalactosylceramide => Galactosylceramide. Digalactosylceramide + H2O <=> Galactosylceramide + D-Galactose (R04019, EC 3.2.1.22). Catalysed by alpha-galactosidase: YYK_00750, YYK_06530.
  Gangliotriaosylceramide-II3 sulfate => Lactosylceramide sulfate. Gangliotriaosylceramide-II3 sulfate + H2O <=> Lactosylceramide sulfate + N-Acetyl-D-galactosamine (R12963, EC 3.2.1.52). Catalysed by hexosaminidase: YYK_02770, YYK_08215.
  Globoside => alpha-D-Galactosyl-(1->4)-beta-D-galactosyl-(1->4)-beta-D-glucosyl-(1<->1)-ceramide. alpha-D-Galactosyl-(1->4)-beta-D-galactosyl-(1->4)-beta-D-glucosyl-(1<->1)-ceramide + N-Acetyl-D-galactosamine <=> Globoside + H2O (R04184, EC 3.2.1.52). Catalysed by hexosaminidase: YYK_02770, YYK_08215.
  alpha-D-Galactosyl-(1->4)-beta-D-galactosyl-(1->4)-beta-D-glucosyl-(1<->1)-ceramide => Lactosylceramide. alpha-D-Galactosyl-(1->4)-beta-D-galactosyl-(1->4)-beta-D-glucosyl-(1<->1)-ceramide + H2O <=> D-Galactose + Lactosylceramide (R03618, EC 3.2.1.22). Catalysed by alpha-galactosidase: YYK_00750, YYK_06530.
  N-Acetyl-D-galactosaminyl-(N-acetylneuraminyl)-D-galactosyl-D-glucosylceramide => GM3. N-Acetyl-D-galactosaminyl-(N-acetylneuraminyl)-D-galactosyl-D-glucosylceramide + H2O <=> GM3 + N-Acetyl-D-galactosamine (R04586, EC 3.2.1.52). Catalysed by hexosaminidase: YYK_02770, YYK_08215.
  GA2 => Lactosylceramide. GA2 + H2O <=> Lactosylceramide + N-Acetyl-D-galactosamine (R03492, EC 3.2.1.52). Catalysed by hexosaminidase: YYK_02770, YYK_08215.
